Pathway: Biosynthesis of secondary metabolites - Thalassotalea sp. HSM 43 (part 2 of 3)
KEGG pathway tht01110
Organism: Thalassotalea sp. HSM 43 (Prokaryotes > Bacteria > other Gammaproteobacteria > Thalassotalea)
Genes are placed on KEGG's reference pathway by orthology. The organism may not use every step.

## Lysine biosynthesis, DAP aminotransferase pathway, aspartate => lysine (module M00527, partly present)
4. (2S,4S)-4-Hydroxy-2,3,4,5-tetrahydrodipicolinate <=> 2,3,4,5-Tetrahydrodipicolinate. 2,3,4,5-Tetrahydrodipicolinate + NAD+ + H2O <=> (2S,4S)-4-Hydroxy-2,3,4,5-tetrahydrodipicolinate + NADH + H+ (R04198, EC 1.17.1.8). Catalysed by 4-hydroxy-tetrahydrodipicolinate reductase: dapB (E2K93_00620). Alternatively: 2,3,4,5-Tetrahydrodipicolinate + NADP+ + H2O <=> (2S,4S)-4-Hydroxy-2,3,4,5-tetrahydrodipicolinate + NADPH + H+ (R04199, EC 1.17.1.8). Catalysed by 4-hydroxy-tetrahydrodipicolinate reductase: dapB.
5. 2,3,4,5-Tetrahydrodipicolinate <=> LL-2,6-Diaminoheptanedioate. Reaction R07613. No gene is listed for this step.
6. LL-2,6-Diaminoheptanedioate <=> meso-2,6-Diaminoheptanedioate (R02735, EC 5.1.1.7). Catalysed by diaminopimelate epimerase: dapF (E2K93_06535).
7. meso-2,6-Diaminoheptanedioate <=> L-Lysine. meso-2,6-Diaminoheptanedioate <=> L-Lysine + CO2 (R00451, EC 4.1.1.20). Catalysed by diaminopimelate decarboxylase: lysA (E2K93_06540).

## Pantothenate biosynthesis, valine/L-aspartate => pantothenate (module M00119, partly present)
1. L-Valine <=> 3-Methyl-2-oxobutanoic acid. Reaction R01214 (E2K93_06935, E2K93_07860), as in step 5 of module M00019.
2. 3-Methyl-2-oxobutanoic acid <=> 2-Dehydropantoate. 5,10-Methylenetetrahydrofolate + 3-Methyl-2-oxobutanoic acid + H2O <=> Tetrahydrofolate + 2-Dehydropantoate (R01226, EC 2.1.2.11). Catalysed by 3-methyl-2-oxobutanoate hydroxymethyltransferase: panB (E2K93_10200).
3. 2-Dehydropantoate <=> (R)-Pantoate. (R)-Pantoate + NADP+ <=> 2-Dehydropantoate + NADPH + H+ (R02472, EC 1.1.1.169). Catalysed by 2-dehydropantoate 2-reductase: E2K93_13270.
4. New starting compound: L-Aspartate <=> beta-Alanine. L-Aspartate <=> beta-Alanine + CO2 (R00489, EC 4.1.1.11). Catalysed by aspartate 1-decarboxylase: panP (E2K93_10190).
5. (R)-Pantoate + beta-Alanine <=> Pantothenate. ATP + (R)-Pantoate + beta-Alanine <=> AMP + Diphosphate + Pantothenate (R02473, EC 6.3.2.1). Catalysed by pantoate--beta-alanine ligase: E2K93_10195.

## Ornithine-ammonia cycle (module M00978, partly present)
1. Ammonia <=> L-Glutamine. ATP + L-Glutamate + Ammonia <=> ADP + Orthophosphate + L-Glutamine (R00253, EC 6.3.1.2). Catalysed by glutamine synthetase: E2K93_02285, E2K93_05615.
2. L-Glutamine <=> Carbamoyl phosphate. 2 ATP + L-Glutamine + HCO3- + H2O <=> 2 ADP + Orthophosphate + L-Glutamate + Carbamoyl phosphate (R00575, EC 6.3.5.5). Catalysed by carbamoyl-phosphate synthase large subunit: carB (E2K93_00610), E2K93_01495; carbamoyl-phosphate synthase small subunit: carA (E2K93_00615).
3. Carbamoyl phosphate <=> L-Citrulline. Carbamoyl phosphate + L-Ornithine <=> Orthophosphate + L-Citrulline (R01398, EC 2.1.3.3). Catalysed by ornithine carbamoyltransferase: E2K93_09840.
4. L-Citrulline <=> N-(L-Arginino)succinate. ATP + L-Citrulline + L-Aspartate <=> AMP + Diphosphate + N-(L-Arginino)succinate (R01954, EC 6.3.4.5). Catalysed by argininosuccinate synthase: E2K93_09845.
5. N-(L-Arginino)succinate <=> L-Arginine. N-(L-Arginino)succinate <=> Fumarate + L-Arginine (R01086, EC 4.3.2.1). Catalysed by argininosuccinate lyase / amino-acid N-acetyltransferase: argH (E2K93_09850).
6. L-Arginine <=> CO2 + Ammonia. Reaction R13308. No gene is listed for this step.

## Glyoxylate cycle (module M00012, partly present)
1. Acetyl-CoA + Oxaloacetate <=> Citrate. Citrate + CoA <=> Acetyl-CoA + H2O + Oxaloacetate (R00351, EC 2.3.3.1, 2.3.3.5). Catalysed by citrate synthase: E2K93_15160; 2-methylcitrate synthase: prpC (E2K93_16205).
2. Citrate <=> cis-Aconitate. Citrate <=> cis-Aconitate + H2O (R01325, EC 4.2.1.3). Catalysed by aconitate hydratase 2 / 2-methylisocitrate dehydratase: acnB (E2K93_10885).
3. cis-Aconitate <=> Isocitrate. Isocitrate <=> cis-Aconitate + H2O (R01900, EC 4.2.1.3). Catalysed by aconitate hydratase 2 / 2-methylisocitrate dehydratase: acnB.
4. Isocitrate <=> Glyoxylate. Reaction R00479. No gene is listed for this step.
5. Acetyl-CoA + Glyoxylate => (S)-Malate. Reaction R00472 or R00473 then R10612. No gene is listed for this step.
6. (S)-Malate <=> Oxaloacetate. (S)-Malate + NAD+ <=> Oxaloacetate + NADH + H+ (R00342, EC 1.1.1.37). Catalysed by malate dehydrogenase: mdh (E2K93_10935).

## Trehalose biosynthesis, D-glucose-1P => trehalose (module M00565, partly present)
1. D-Glucose 1-phosphate <=> ADP-glucose. ATP + D-Glucose 1-phosphate <=> Diphosphate + ADP-glucose (R00948, EC 2.7.7.27). Catalysed by glucose-1-phosphate adenylyltransferase: glgC (E2K93_04280).
2. ADP-glucose <=> Amylose. ADP-glucose + Amylose <=> ADP + Amylose (R02421, EC 2.4.1.21). Catalysed by starch synthase: E2K93_04285.
3. Amylose <=> Starch (R02110, EC 2.4.1.18). Catalysed by 1,4-alpha-glucan branching enzyme: glgB (E2K93_08035).
4. Starch <=> Maltodextrin. Starch + n H2O <=> (n+1) Maltodextrin (R11261, EC 3.2.1.68). Catalysed by isoamylase: glgX (E2K93_08030).
5. Maltodextrin <=> 1-alpha-D-[(1->4)-alpha-D-Glucosyl](n-1)-alpha-D-glucopyranoside. Reaction R01824. No gene is listed for this step.
6. 1-alpha-D-[(1->4)-alpha-D-Glucosyl](n-1)-alpha-D-glucopyranoside <=> alpha,alpha-Trehalose. Reaction R11256. No gene is listed for this step.

## Phenylalanine biosynthesis, chorismate => phenylpyruvate => phenylalanine (module M00024, partly present)
1. Chorismate <=> Prephenate (R01715, EC 5.4.99.5). Catalysed by chorismate mutase / prephenate dehydratase: pheA (E2K93_13020); chorismate mutase / prephenate dehydrogenase: tyrA (E2K93_12980).
2. Prephenate <=> Phenylpyruvate. Prephenate <=> Phenylpyruvate + H2O + CO2 (R01373, EC 4.2.1.51). Catalysed by chorismate mutase / prephenate dehydratase: pheA.
3. Phenylpyruvate <=> L-Phenylalanine. L-Phenylalanine + 2-Oxoglutarate <=> Phenylpyruvate + L-Glutamate (R00694, EC 2.6.1.1, 2.6.1.9). Catalysed by aspartate aminotransferase: E2K93_06930; histidinol-phosphate aminotransferase: hisC.

## C10-C20 isoprenoid biosynthesis, bacteria (module M00364, partly present)
1. Dimethylallyl diphosphate + Isopentenyl diphosphate <=> Geranyl diphosphate. Dimethylallyl diphosphate + Isopentenyl diphosphate <=> Diphosphate + Geranyl diphosphate (R01658, EC 2.5.1.1). Catalysed by farnesyl diphosphate synthase: ispA (E2K93_03510).
2. Geranyl diphosphate + Isopentenyl diphosphate <=> trans,trans-Farnesyl diphosphate. Geranyl diphosphate + Isopentenyl diphosphate <=> Diphosphate + trans,trans-Farnesyl diphosphate (R02003, EC 2.5.1.10). Catalysed by farnesyl diphosphate synthase: ispA.
3. trans,trans-Farnesyl diphosphate + Isopentenyl diphosphate <=> Geranylgeranyl diphosphate. Reaction R02061. No gene is listed for this step.

## Further reactions
* 7,9,12-Octaketide intermediate 3 <=> Octaketide bicyclic intermediate. 7,9,12-Octaketide intermediate 3 <=> Octaketide bicyclic intermediate + H2O (R09305, EC 4.-.-.-). Catalysed by cyclase: E2K93_12510.
* 3-Oxo-OPC8-CoA <=> OPC6-CoA. OPC6-CoA + Acetyl-CoA <=> CoA + 3-Oxo-OPC8-CoA (R07891, EC 2.3.1.16). Catalysed by acetyl-CoA acyltransferase: fadI (E2K93_02645), fadA (E2K93_05245).
* 3-Oxo-OPC6-CoA <=> OPC4-CoA. OPC4-CoA + Acetyl-CoA <=> CoA + 3-Oxo-OPC6-CoA (R07895, EC 2.3.1.16). Catalysed by acetyl-CoA acyltransferase: fadI, fadA.
* 3-Oxo-OPC4-CoA <=> (+)-7-Isojasmonic acid CoA. (+)-7-Isojasmonic acid CoA + Acetyl-CoA <=> CoA + 3-Oxo-OPC4-CoA (R07899, EC 2.3.1.16). Catalysed by acetyl-CoA acyltransferase: fadI, fadA.
* Acetyl-CoA <=> Acetoacetyl-CoA. 2 Acetyl-CoA <=> CoA + Acetoacetyl-CoA (R00238, EC 2.3.1.16, 2.3.1.9). Catalysed by acetyl-CoA C-acetyltransferase: E2K93_14195, E2K93_14320, E2K93_14335, E2K93_16500; acetyl-CoA acyltransferase: fadI, fadA.
* trans-Anhydromevalonate 5-phosphate <=> Isopentenyl phosphate. trans-Anhydromevalonate 5-phosphate <=> Isopentenyl phosphate + CO2 (R12895, EC 4.1.1.126). Catalysed by flavin prenyltransferase: E2K93_05170.
* 2-Phosphoglycolate <=> Glycolate. 2-Phosphoglycolate + H2O <=> Glycolate + Orthophosphate (R01334, EC 3.1.3.18). Catalysed by phosphoglycolate phosphatase: E2K93_14265.
* Glycolate + Oxygen <=> Glyoxylate + Hydrogen peroxide (R00475, EC 1.1.3.15). Catalysed by glycolate dehydrogenase FAD-linked subunit: E2K93_09395.
* Glycine <=> L-Serine. 5,10-Methylenetetrahydrofolate + Glycine + H2O <=> Tetrahydrofolate + L-Serine (R00945, EC 2.1.2.1). Catalysed by glycine hydroxymethyltransferase: E2K93_12705.
* Hydroxypyruvate <=> D-Glycerate. D-Glycerate + NAD+ <=> Hydroxypyruvate + NADH + H+ (R01388, EC 1.1.1.29). Catalysed by glycerate dehydrogenase: E2K93_05040.
* Glycine <=> Ammonia. Glycine + Tetrahydrofolate + NAD+ <=> 5,10-Methylenetetrahydrofolate + Ammonia + CO2 + NADH + H+ (R01221, EC 1.4.1.27). Catalysed by glycine cleavage system P protein (glycine dehydrogenase): gcvP (E2K93_03915); dihydrolipoyl dehydrogenase: lpdA (E2K93_10855); glycine cleavage system T protein (aminomethyltransferase): gcvT (E2K93_03925); glycine cleavage system H protein: gcvH (E2K93_03920).
* 1,4-Dihydroxy-2-naphthoate + all-trans-Polyprenyl diphosphate <=> Demethylmenaquinol. all-trans-Polyprenyl diphosphate + 1,4-Dihydroxy-2-naphthoate <=> Demethylmenaquinol + Diphosphate + CO2 (R10757, EC 2.5.1.74). Catalysed by 1,4-dihydroxy-2-naphthoate polyprenyltransferase: E2K93_02110.
* Demethylmenaquinol <=> Menaquinol. Demethylmenaquinol + S-Adenosyl-L-methionine <=> Menaquinol + S-Adenosyl-L-homocysteine (R09736, EC 2.1.1.163). Catalysed by demethylmenaquinone methyltransferase / 2-methoxy-6-polyprenyl-1,4-benzoquinol methylase: ubiE.
* L-Galactose <=> L-Galactono-1,4-lactone. L-Galactose + NAD+ <=> L-Galactono-1,4-lactone + NADH + H+ (R07675, EC 1.1.1.122). Catalysed by D-threo-aldose 1-dehydrogenase: E2K93_03850.
* Anthraniloyl-CoA <=> 2-Methylquinolin-4-ol. Anthraniloyl-CoA + 2 Malonyl-CoA <=> 2-Methylquinolin-4-ol + 3 CO2 + 3 CoA (R12049, EC 2.3.1.-). Catalysed by acyl carrier protein: E2K93_00545, acpP (E2K93_16125).
* Indoleglycerol phosphate <=> Indole. Indoleglycerol phosphate <=> Indole + D-Glyceraldehyde 3-phosphate (R02340, EC 4.2.1.20). Catalysed by tryptophan synthase alpha chain: trpA; tryptophan synthase beta chain: trpB.
* L-Methionine <=> S-Adenosyl-L-methionine. Orthophosphate + Diphosphate + S-Adenosyl-L-methionine <=> ATP + L-Methionine + H2O (R00177, EC 2.5.1.6). Catalysed by S-adenosylmethionine synthetase: E2K93_11985.
* L-Tryptophan <=> 7-Chloro-L-tryptophan. L-Tryptophan + FADH2 + Cl- + Oxygen + H+ <=> 7-Chloro-L-tryptophan + FAD + 2 H2O (R09570, EC 1.14.19.9). Catalysed by tryptophan 7-halogenase: E2K93_02195, E2K93_02210, E2K93_07980, E2K93_13980.
* L-Arogenate <=> L-Phenylalanine. L-Arogenate <=> L-Phenylalanine + H2O + CO2 (R00691, EC 4.2.1.51). Catalysed by chorismate mutase / prephenate dehydratase: pheA.
* L-Glutamate + L-Cysteine => gamma-L-Glutamyl-L-cysteine. ATP + L-Glutamate + L-Cysteine <=> ADP + Orthophosphate + gamma-L-Glutamyl-L-cysteine (R00894, EC 6.3.2.2). Catalysed by glutamate---cysteine ligase: E2K93_12880.
* trans,trans-Farnesyl diphosphate <=> di-trans,poly-cis-Undecaprenyl diphosphate. trans,trans-Farnesyl diphosphate + 8 Isopentenyl diphosphate <=> di-trans,poly-cis-Undecaprenyl diphosphate + 8 Diphosphate (R06447, EC 2.5.1.31). Catalysed by undecaprenyl diphosphate synthase: E2K93_14645.
* trans,trans-Farnesyl diphosphate <=> all-trans-Octaprenyl diphosphate. trans,trans-Farnesyl diphosphate + 5 Isopentenyl diphosphate <=> all-trans-Octaprenyl diphosphate + 5 Diphosphate (R09248, EC 2.5.1.90). Catalysed by octaprenyl-diphosphate synthase: ispB (E2K93_11500).
* Acyl-carrier protein + Malonyl-CoA <=> Malonyl-[acyl-carrier protein]. Malonyl-CoA + Acyl-carrier protein <=> CoA + Malonyl-[acyl-carrier protein] (R01626, EC 2.3.1.39). Catalysed by [acyl-carrier-protein] S-malonyltransferase: fabD (E2K93_16115).
* Acetyl-CoA <=> Malonyl-CoA. ATP + Acetyl-CoA + HCO3- <=> ADP + Orthophosphate + Malonyl-CoA (R00742, EC 6.4.1.2). Catalysed by acetyl-CoA carboxylase, biotin carboxylase subunit: accC (E2K93_05710); acetyl-CoA carboxylase carboxyl transferase subunit alpha: accA (E2K93_14705); acetyl-CoA carboxylase carboxyl transferase subunit beta: E2K93_13325; acetyl-CoA carboxylase biotin carboxyl carrier protein: E2K93_05705.
* Acetaldehyde <=> Acetate. Acetaldehyde + NAD+ + H2O <=> Acetate + NADH + H+ (R00710, EC 1.2.1.3). Catalysed by aldehyde dehydrogenase (NAD+): E2K93_06080, E2K93_12805, E2K93_16585.
* Acetate <=> Acetyl-CoA. ATP + Acetate + CoA <=> AMP + Diphosphate + Acetyl-CoA (R00235, EC 6.2.1.1). Catalysed by acetyl-CoA synthetase: E2K93_09450, acs (E2K93_12955).
* Propanoyl-CoA + Acetyl-CoA <=> 2-Methylacetoacetyl-CoA. Propanoyl-CoA + Acetyl-CoA <=> CoA + 2-Methylacetoacetyl-CoA (R00927, EC 2.3.1.16). Catalysed by acetyl-CoA acyltransferase: fadI, fadA.
* cis-beta-D-Glucosyl-2-hydroxycinnamate <=> cis-2-Hydroxycinnamate. cis-beta-D-Glucosyl-2-hydroxycinnamate + H2O <=> cis-2-Hydroxycinnamate + D-Glucose (R04998, EC 3.2.1.21). Catalysed by beta-glucosidase: E2K93_02170, E2K93_02230, E2K93_08800; beta-glucosidase: E2K93_02240.
* Malonyl-CoA <=> Dodecanoyl-[acyl-carrier protein]. Malonyl-CoA + Acetyl-CoA <=> Dodecanoyl-[acyl-carrier protein] (R11671). Catalysed by 3-oxoacyl-[acyl-carrier protein] reductase: E2K93_14220, fabG (E2K93_16120); [acyl-carrier-protein] S-malonyltransferase: fabD.
* L-Aspartate <=> Oxaloacetate. L-Aspartate + 2-Oxoglutarate <=> Oxaloacetate + L-Glutamate (R00355, EC 2.6.1.1). Catalysed by aspartate aminotransferase: E2K93_06930.
* Oxaloacetate <=> Phosphoenolpyruvate. ATP + Oxaloacetate <=> ADP + Phosphoenolpyruvate + CO2 (R00341, EC 4.1.1.49). Catalysed by phosphoenolpyruvate carboxykinase (ATP): pckA (E2K93_09615).
* Pyruvate <=> Phosphoenolpyruvate. ATP + Pyruvate + H2O <=> AMP + Phosphoenolpyruvate + Orthophosphate (R00199, EC 2.7.9.2). Catalysed by pyruvate, water dikinase: ppsA (E2K93_16915).
* Pyruvate <=> Phosphoenolpyruvate. ATP + Pyruvate <=> ADP + Phosphoenolpyruvate (R00200, EC 2.7.1.40). Catalysed by pyruvate kinase: pyk (E2K93_17605).
* Pyruvate <=> Acetyl-CoA. Pyruvate + CoA + NAD+ <=> Acetyl-CoA + CO2 + NADH + H+ (R00209, EC 1.2.1.104). Catalysed by pyruvate dehydrogenase E1 component: aceE (E2K93_10845); dihydrolipoyl dehydrogenase: lpdA; pyruvate dehydrogenase E2 component (dihydrolipoyllysine-residue acetyltransferase): aceF (E2K93_10850).
* Pyruvate <=> Acetyl-CoA. 2 Reduced ferredoxin + Acetyl-CoA + CO2 + 2 H+ <=> 2 Oxidized ferredoxin + Pyruvate + CoA (R01196, EC 1.2.7.11). Catalysed by 2-oxoglutarate/2-oxoacid ferredoxin oxidoreductase subunit alpha: E2K93_16350; 2-oxoglutarate/2-oxoacid ferredoxin oxidoreductase subunit beta: E2K93_16345.
* 4-Coumarate <=> 4-Hydroxystyrene. 4-Coumarate <=> 4-Hydroxystyrene + CO2 (R02952, EC 4.1.1.102). Catalysed by flavin prenyltransferase: E2K93_05170.
* Sinapyl alcohol <=> Syringyl lignin (R03919, EC 1.11.1.21). Catalysed by catalase-peroxidase: katG (E2K93_11835).
* Dopamine <=> 3,4-Dihydroxyphenylacetaldehyde. Dopamine + H2O + Oxygen <=> 3,4-Dihydroxyphenylacetaldehyde + Ammonia + Hydrogen peroxide (R04300, EC 1.4.3.4). Catalysed by monoamine oxidase: E2K93_09305.
* L-Tyrosine <=> 3-(4-Hydroxyphenyl)pyruvate. L-Tyrosine + 2-Oxoglutarate <=> 3-(4-Hydroxyphenyl)pyruvate + L-Glutamate (R00734, EC 2.6.1.1, 2.6.1.9). Catalysed by aspartate aminotransferase: E2K93_06930; histidinol-phosphate aminotransferase: hisC.
* Coniferyl alcohol <=> Guaiacyl lignin (R02596, EC 1.11.1.21). Catalysed by catalase-peroxidase: katG.
* 4-Coumaryl alcohol <=> p-Hydroxyphenyl lignin (R04007, EC 1.11.1.21). Catalysed by catalase-peroxidase: katG.
* Dimethylallyl diphosphate <=> tRNA containing 6-isopentenyladenosine. Dimethylallyl diphosphate + tRNA adenine <=> Diphosphate + tRNA containing 6-isopentenyladenosine (R01122, EC 2.5.1.75). Catalysed by tRNA dimethylallyltransferase: miaA (E2K93_09750).
* Dimethylallyl diphosphate <=> 1-Hydroxy-2-methyl-2-butenyl 4-diphosphate. Dimethylallyl diphosphate + 2 Oxidized ferredoxin + H2O <=> 1-Hydroxy-2-methyl-2-butenyl 4-diphosphate + 2 Reduced ferredoxin + 2 H+ (R08210, EC 1.17.7.4). Catalysed by 4-hydroxy-3-methylbut-2-en-1-yl diphosphate reductase: ispH.
* L-Valine <=> 3-Methyl-2-oxobutanoic acid. L-Valine + Pyruvate <=> 3-Methyl-2-oxobutanoic acid + L-Alanine (R01215, EC 2.6.1.66). Catalysed by alanine-synthesizing transaminase: E2K93_15535.
* L-Valine <=> 3-Methyl-2-oxobutanoic acid. L-Valine + H2O + NAD+ <=> 3-Methyl-2-oxobutanoic acid + Ammonia + NADH + H+ (R01434, EC 1.4.1.9). Catalysed by leucine dehydrogenase: E2K93_16935.
* L-Isoleucine <=> (S)-3-Methyl-2-oxopentanoic acid. L-Isoleucine + NAD+ + H2O <=> (S)-3-Methyl-2-oxopentanoic acid + Ammonia + NADH + H+ (R02196, EC 1.4.1.9). Catalysed by leucine dehydrogenase: E2K93_16935.
* 2-Oxoglutarate <=> Succinyl-CoA. 2 Reduced ferredoxin + Succinyl-CoA + CO2 + 2 H+ <=> 2 Oxidized ferredoxin + 2-Oxoglutarate + CoA (R01197, EC 1.2.7.11, 1.2.7.3). Catalysed by 2-oxoglutarate/2-oxoacid ferredoxin oxidoreductase subunit alpha: E2K93_16350; 2-oxoglutarate/2-oxoacid ferredoxin oxidoreductase subunit beta: E2K93_16345.
* 2-Oxoglutarate <=> Succinyl-CoA. 2-Oxoglutarate + CoA + NAD+ <=> Succinyl-CoA + CO2 + NADH + H+ (R08549, EC 1.2.1.105). Catalysed by 2-oxoglutarate dehydrogenase E1 component: E2K93_15185; dihydrolipoyl dehydrogenase: lpdA; 2-oxoglutarate dehydrogenase E2 component (dihydrolipoamide succinyltransferase): odhB (E2K93_15190).
* L-Glutamate <=> 2-Oxoglutarate. 2 L-Glutamate + NADP+ <=> L-Glutamine + 2-Oxoglutarate + NADPH + H+ (R00114, EC 1.4.1.13). Catalysed by glutamate synthase (NADPH) large chain: gltB (E2K93_11405); glutamate synthase (NADPH) small chain: E2K93_11400.
* L-Glutamate <=> L-Glutamyl 5-phosphate. ATP + L-Glutamate <=> ADP + L-Glutamyl 5-phosphate (R00239, EC 2.7.2.11). Catalysed by glutamate 5-kinase: proB (E2K93_07895).
* L-Glutamate <=> N-Acetyl-L-glutamate. Acetyl-CoA + L-Glutamate <=> CoA + N-Acetyl-L-glutamate (R00259, EC 2.3.1.1). Catalysed by argininosuccinate lyase / amino-acid N-acetyltransferase: argH.
* N-Acetyl-L-glutamate <=> N-Acetyl-L-glutamate 5-phosphate. ATP + N-Acetyl-L-glutamate <=> ADP + N-Acetyl-L-glutamate 5-phosphate (R02649, EC 2.7.2.8). Catalysed by acetylglutamate kinase: argB (E2K93_09835).
* Uroporphyrinogen I <=> Coproporphyrinogen I. Uroporphyrinogen I <=> Coproporphyrinogen I + 4 CO2 (R04972, EC 4.1.1.37). Catalysed by uroporphyrinogen decarboxylase: hemE.
* Heme <=> Heme O. Heme + H2O + trans,trans-Farnesyl diphosphate <=> Heme O + Diphosphate (R07411, EC 2.5.1.141). Catalysed by heme o synthase: E2K93_06720.
* Heme O <=> Heme A. Heme O + H2O + 2 Acceptor <=> Heme A + 2 Reduced acceptor (R07412, EC 1.17.99.9). Catalysed by heme a synthase: E2K93_06715.
* 3-Phospho-D-glycerate <=> 3-Phospho-D-glyceroyl phosphate. ATP + 3-Phospho-D-glycerate <=> ADP + 3-Phospho-D-glyceroyl phosphate (R01512, EC 2.7.2.3). Catalysed by phosphoglycerate kinase: E2K93_02935.
* 3-Phospho-D-glycerate <=> 3-Phosphonooxypyruvate. 3-Phospho-D-glycerate + NAD+ <=> 3-Phosphonooxypyruvate + NADH + H+ (R01513, EC 1.1.1.95). Catalysed by D-3-phosphoglycerate dehydrogenase / 2-oxoglutarate reductase: serA (E2K93_03985).
* L-Serine <=> Pyruvate. L-Serine <=> Pyruvate + Ammonia (R00220, EC 4.3.1.17, 4.3.1.19). Catalysed by L-serine dehydratase: E2K93_01120; threonine dehydratase: ilvA (E2K93_07850).
* L-Serine <=> O-Phospho-L-serine. O-Phospho-L-serine + H2O <=> L-Serine + Orthophosphate (R00582, EC 3.1.3.3). Catalysed by phosphoserine phosphatase: serB (E2K93_12525).
* O-Phospho-L-serine <=> 3-Phosphonooxypyruvate. O-Phospho-L-serine + 2-Oxoglutarate <=> 3-Phosphonooxypyruvate + L-Glutamate (R04173, EC 2.6.1.52). Catalysed by phosphoserine aminotransferase: serC (E2K93_16020).
* L-Cystathionine <=> L-Homocysteine. L-Cystathionine + H2O <=> L-Homocysteine + Ammonia + Pyruvate (R01286, EC 4.4.1.13). Catalysed by cysteine-S-conjugate beta-lyase: E2K93_16740.
* L-Homocysteine <=> L-Methionine. 5-Methyltetrahydrofolate + L-Homocysteine <=> Tetrahydrofolate + L-Methionine (R00946, EC 2.1.1.13). Catalysed by 5-methyltetrahydrofolate--homocysteine methyltransferase: metH (E2K93_12195).
* 2-(2'-Methylthio)ethylmalic acid <=> 3-(2'-Methylthio)ethylmalic acid (R08620, EC 4.2.1.170). Catalysed by 3-isopropylmalate/(R)-2-methylmalate dehydratase large subunit: leuC, E2K93_09275.
* 2-Oxo-5-methylthiopentanoic acid <=> Homomethionine. 2-Oxo-5-methylthiopentanoic acid + L-Amino acid <=> Homomethionine + 2-Oxo acid (R08622, EC 2.6.1.-). Catalysed by branched-chain amino acid aminotransferase: E2K93_06935, E2K93_07860.
* L-Homocysteine <=> L-Methionine. 5-Methyltetrahydropteroyltri-L-glutamate + L-Homocysteine <=> Tetrahydropteroyltri-L-glutamate + L-Methionine (R04405, EC 2.1.1.14). Catalysed by 5-methyltetrahydropteroyltriglutamate--homocysteine methyltransferase: E2K93_07325.
* L-Homocysteine <=> L-Methionine. S-Methyl-L-methionine + L-Homocysteine <=> 2 L-Methionine (R11063, EC 2.1.1.10). Catalysed by homocysteine S-methyltransferase: mmuM (E2K93_15850).
* D-Glycerate <=> 2-Phospho-D-glycerate. D-Glycerate + ATP <=> 2-Phospho-D-glycerate + ADP (R08572, EC 2.7.1.165). Catalysed by glycerate 2-kinase: E2K93_09585.
* 2-Phospho-D-glycerate <=> Phosphoenolpyruvate. 2-Phospho-D-glycerate <=> Phosphoenolpyruvate + H2O (R00658, EC 4.2.1.11). Catalysed by enolase 1/2/3: E2K93_12120.
* 2-Phospho-D-glycerate <=> 3-Phospho-D-glycerate (R01518, EC 5.4.2.12). Catalysed by 2,3-bisphosphoglycerate-independent phosphoglycerate mutase: E2K93_07075.
* Ammonia <=> Carbamoyl phosphate. ATP + Ammonia + HCO3- <=> ADP + Carbamoyl phosphate + H2O (R00150, EC 2.7.2.2). Catalysed by carbamate kinase: arcC (E2K93_11240).
* Ammonia <=> L-Glutamine. L-Glutamine + H2O <=> L-Glutamate + Ammonia (R00256, EC 3.5.1.2, 6.3.5.5). Catalysed by glutaminase: E2K93_12760; carbamoyl-phosphate synthase large subunit: carB, E2K93_01495; carbamoyl-phosphate synthase small subunit: carA.
* L-Proline <=> (S)-1-Pyrroline-5-carboxylate. L-Proline + NAD+ <=> (S)-1-Pyrroline-5-carboxylate + NADH + H+ (R01248, EC 1.5.1.2). Catalysed by pyrroline-5-carboxylate reductase: E2K93_11965.
* L-Proline <=> (S)-1-Pyrroline-5-carboxylate. L-Proline + NADP+ <=> (S)-1-Pyrroline-5-carboxylate + NADPH + H+ (R01251, EC 1.5.1.2). Catalysed by pyrroline-5-carboxylate reductase: E2K93_11965.
* L-Proline <=> (S)-1-Pyrroline-5-carboxylate. L-Proline + Quinone <=> (S)-1-Pyrroline-5-carboxylate + Hydroquinone (R01253, EC 1.5.5.2). Catalysed by RHH-type transcriptional regulator, proline utilization regulon repressor / proline dehydrogenase / delta 1-pyrroline-5-carboxylate dehydrogenase: putA (E2K93_05010).
* Links D-Glyceraldehyde and D-Glycerate. D-Glyceraldehyde + NAD+ + H2O <=> D-Glycerate + NADH + H+ (R01752, EC 1.2.1.3). Catalysed by aldehyde dehydrogenase (NAD+): E2K93_06080, E2K93_12805, E2K93_16585.
* CDP-diacylglycerol <=> Phosphatidylserine. CDP-diacylglycerol + L-Serine <=> CMP + Phosphatidylserine (R01800, EC 2.7.8.8). Catalysed by CDP-diacylglycerol---serine O-phosphatidyltransferase: pssA (E2K93_10140).
* Phosphatidylserine <=> Phosphatidylethanolamine. Phosphatidylserine <=> Phosphatidylethanolamine + CO2 (R02055, EC 4.1.1.65). Catalysed by phosphatidylserine decarboxylase: psd (E2K93_09695).
* Phosphatidate <=> CDP-diacylglycerol. CTP + Phosphatidate <=> Diphosphate + CDP-diacylglycerol (R01799, EC 2.7.7.41). Catalysed by phosphatidate cytidylyltransferase: E2K93_14650.
* Phosphatidate <=> 1-Acyl-sn-glycerol 3-phosphate. Phosphatidate + CoA <=> 1-Acyl-sn-glycerol 3-phosphate + Acyl-CoA (R02241, EC 2.3.1.51). Catalysed by 1-acyl-sn-glycerol-3-phosphate acyltransferase: E2K93_11650.
* 1,2-Diacyl-sn-glycerol <=> Phosphatidate. ATP + 1,2-Diacyl-sn-glycerol <=> ADP + Phosphatidate (R02240, EC 2.7.1.107). Catalysed by diacylglycerol kinase (ATP): E2K93_15740.
* Phosphatidylcholine <=> (9Z,12Z,15Z)-Octadecatrienoic acid. Phosphatidylcholine + H2O <=> 1-Acyl-sn-glycero-3-phosphocholine + (9Z,12Z,15Z)-Octadecatrienoic acid (R07859, EC 3.1.1.4). Catalysed by phospholipase A1/A2: E2K93_14310.
* Phosphatidylcholine <=> (9Z,12Z,15Z)-Octadecatrienoic acid. Phosphatidylcholine + H2O <=> 2-Acyl-sn-glycero-3-phosphocholine + (9Z,12Z,15Z)-Octadecatrienoic acid (R07860, EC 3.1.1.32). Catalysed by phospholipase A1/A2: E2K93_14310.
* ADP <=> ATP. ATP + NDP <=> ADP + Nucleoside triphosphate (R00331, EC 2.7.4.6). Catalysed by nucleoside-diphosphate kinase: E2K93_11555.
